Valine, leucine, and isoleucine metabolism in Halomonas elongata
Subsystem of Halomonas_elongata_ModelV3 (EnuhBlaise/Halomonas-elongata-Genome-Scale-Model), a genome-scale metabolic model of Halomonas elongata. It holds 21 reactions and 23 genes.
The model file names no subsystems; reactions are grouped by the subsystem or pathway that their identifiers have in BiGG, VMH, KEGG or MetaCyc, so a group may be only a fragment of its pathway.

reaction | equation | compartment | EC | gene rule | PMID
3-hydroxyisobutyryl-CoA hydrolase | H2O + (S)-3-Hydroxyisobutyryl-CoA → CoA + H+ + 3-Hydroxy-2-methylpropanoate | cytosol | 3.1.2.4 | - | -
3-hydroxyisobutyrate dehydrogenase | NAD+ + 3-Hydroxy-2-methylpropanoate → H+ + NADH + (S)-Methylmalonate semialdehyde | cytosol | 1.1.1.35 | fig_6666666_879901_peg_1640 or fig_6666666_879901_peg_401 | -
Acetolactate synthase | H+ + 2 Pyruvate → (S)-2-Acetolactate + CO2 | cytosol | 2.2.1.6 | fig_6666666_879901_peg_2225 or fig_6666666_879901_peg_3014 or (fig_6666666_879901_peg_2939 and fig_6666666_879901_peg_2940) | -
Ketol-acid reductoisomerase (2,3-dihydroxy-3-methylbutanoate) | (R)-2,3-Dihydroxy-3-methylbutanoate + NADP+ ⇌ (S)-2-Acetolactate + H+ + NADPH | cytosol | 1.1.1.86 | fig_6666666_879901_peg_2943 | -
Acyl CoA dehydrogenase  isobutyryl CoA | O2 + 2 Isobutyryl-CoA → 2 H2O + 2 2-Methylprop-2-enoyl-CoA | cytosol | 1.3.99.2 | fig_6666666_879901_peg_403 | -
Dihydroxy-acid dehydratase (2,3-dihydroxy-3-methylbutanoate) | (R)-2,3-Dihydroxy-3-methylbutanoate → 3-Methyl-2-oxobutanoate + H2O | cytosol | 4.2.1.9 | fig_6666666_879901_peg_1065 or fig_6666666_879901_peg_1066 or fig_6666666_879901_peg_1243 or fig_6666666_879901_peg_2961 or fig_6666666_879901_peg_68 | -
2-isopropylmalate synthase | 3-Methyl-2-oxobutanoate + Acetyl-CoA + H2O → 3-Carboxy-3-hydroxy-4-methylpentanoate + CoA + H+ | cytosol | 2.3.3.13 | fig_6666666_879901_peg_1578 | -
2-isopropylmalate hydratase | 2-Isopropylmaleate + H2O ⇌ 3-Carboxy-3-hydroxy-4-methylpentanoate | cytosol | 4.2.1.33 | fig_6666666_879901_peg_90 and fig_6666666_879901_peg_91 | -
Valine dehydrogenase | H2O + NAD+ + L-Valine ⇌ 3-Methyl-2-oxobutanoate + H+ + NADH + Ammonium | cytosol | 1.4.1.23, 1.4.1.9 | fig_6666666_879901_peg_162 | -
Valine transaminase | 2-Oxoglutarate + L-Valine ⇌ 3-Methyl-2-oxobutanoate + L-Glutamate | cytosol | 2.6.1.6 | fig_6666666_879901_peg_2829 or fig_6666666_879901_peg_935 | -
Isoleucine transaminase | 2-Oxoglutarate + L-Isoleucine ⇌ (S)-3-Methyl-2-oxopentanoate + L-Glutamate | cytosol | 2.6.1.42 | fig_6666666_879901_peg_2829 or fig_6666666_879901_peg_935 | -
Leucine transaminase | 2-Oxoglutarate + L-Leucine ⇌ 4-Methyl-2-oxopentanoate + L-Glutamate | cytosol | 2.6.1.67 | fig_6666666_879901_peg_2829 | -
Leucine transaminase (irreversible) | 4-Methyl-2-oxopentanoate + L-Glutamate → 2-Oxoglutarate + L-Leucine | cytosol | 2.6.1.67 | fig_6666666_879901_peg_935 | -
L leucine dehydrogenase | H2O + L-Leucine + NAD+ ⇌ 4-Methyl-2-oxopentanoate + H+ + NADH + Ammonium | cytosol | 1.4.1.9 | fig_6666666_879901_peg_162 | -
3-isopropylmalate dehydrogenase | 3-Carboxy-2-hydroxy-4-methylpentanoate + NAD+ → 3-Carboxy-4-methyl-2-oxopentanoate + H+ + NADH | cytosol | 1.1.1.85 | fig_6666666_879901_peg_89 | -
2-Oxo-4-methyl-3-carboxypentanoate decarboxylation | 3-Carboxy-4-methyl-2-oxopentanoate + H+ → 4-Methyl-2-oxopentanoate + CO2 | cytosol | 1.1.1.85 | none (spontaneous) | -
3-isopropylmalate dehydratase | 3-Carboxy-2-hydroxy-4-methylpentanoate ⇌ 2-Isopropylmaleate + H2O | cytosol | 4.2.1.33 | fig_6666666_879901_peg_90 and fig_6666666_879901_peg_91 | -
L-threonine deaminase | L-Threonine → 2-Oxobutanoate + Ammonium | cytosol | 4.3.1.19 | fig_6666666_879901_peg_2098 or fig_6666666_879901_peg_2667 or fig_6666666_879901_peg_732 | -
2-aceto-2-hydroxybutanoate synthase | 2-Oxobutanoate + H+ + Pyruvate → (S)-2-Aceto-2-hydroxybutanoate + CO2 | cytosol | 2.2.1.6 | fig_6666666_879901_peg_2225 or fig_6666666_879901_peg_3014 or (fig_6666666_879901_peg_2939 and fig_6666666_879901_peg_2940) | -
Ketol-acid reductoisomerase (2-Acetolactate) | (S)-2-Aceto-2-hydroxybutanoate + H+ + NADPH ⇌ (R)-2,3-Dihydroxy-3-methylpentanoate + NADP+ | cytosol | 1.1.1.86 | fig_6666666_879901_peg_2943 | -
Dihydroxy-acid dehydratase (2,3-dihydroxy-3-methylpentanoate) | (R)-2,3-Dihydroxy-3-methylpentanoate → (S)-3-Methyl-2-oxopentanoate + H2O | cytosol | 4.2.1.9 | fig_6666666_879901_peg_1065 or fig_6666666_879901_peg_1066 or fig_6666666_879901_peg_1243 or fig_6666666_879901_peg_2961 or fig_6666666_879901_peg_68 | -

Genes: fig_6666666_879901_peg_2225, fig_6666666_879901_peg_3014, fig_6666666_879901_peg_2939, fig_6666666_879901_peg_2940, fig_6666666_879901_peg_403, fig_6666666_879901_peg_1065, fig_6666666_879901_peg_1066, fig_6666666_879901_peg_1243, fig_6666666_879901_peg_2961, fig_6666666_879901_peg_68, fig_6666666_879901_peg_1640, fig_6666666_879901_peg_401, fig_6666666_879901_peg_2829, fig_6666666_879901_peg_935, fig_6666666_879901_peg_89, fig_6666666_879901_peg_90, fig_6666666_879901_peg_91, fig_6666666_879901_peg_1578, fig_6666666_879901_peg_2943, fig_6666666_879901_peg_162, fig_6666666_879901_peg_2098, fig_6666666_879901_peg_2667, fig_6666666_879901_peg_732